B2M17 (sirno/niche_expansion_data): Transport
Organism: an organism or community that the file does not name
78 reactions and 51 genes.
The model file names no subsystems; reactions are grouped by the subsystem or pathway that their identifiers have in BiGG, VMH, KEGG or MetaCyc, so a group may be only a fragment of its pathway.

1. 2 Phosphoglycolate transport inout via proton symport (2PGLYCt6)
   H+ [extracellular space] + 2-Phosphoglycolate [extracellular space] <=> 2-Phosphoglycolate [cytosol] + H+ [cytosol]

2. Adenosine transport in via proton symport (ADNt2)
   Adenosine [extracellular space] + H+ [extracellular space] => Adenosine [cytosol] + H+ [cytosol]
   Genes: SEED_fig_6666666_304719_peg_2199

3. L-alanine transport via ABC system (ALAabc)
   ATP [cytosol] + H2O [cytosol] + L-Alanine [extracellular space] => ADP [cytosol] + L-Alanine [cytosol] + H+ [cytosol] + Phosphate [cytosol]
   Genes: SEED_fig_6666666_304719_peg_2585

4. L aspartate reversible transport via proton symport (ASPt2r)
   L-Aspartate [extracellular space] + H+ [extracellular space] <=> L-Aspartate [cytosol] + H+ [cytosol]
   Genes: SEED_fig_6666666_304719_peg_2678

5. Cadmium transport out via ABC system (CD2abc1), EC 3.6.3.46
   ATP [cytosol] + Cadmium [cytosol] + H2O [cytosol] => ADP [cytosol] + H+ [cytosol] + Phosphate [cytosol] + Cadmium [extracellular space]
   Genes: SEED_fig_6666666_304719_peg_157

6. Choline transport via ABC system (CHLabc)
   ATP [cytosol] + H2O [cytosol] + Choline [extracellular space] => ADP [cytosol] + Choline [cytosol] + H+ [cytosol] + Phosphate [cytosol]
   Genes: SEED_fig_6666666_304719_peg_2918

7. Choline sulfate transport in via ABC system (CHOLSabc_1)
   ATP [cytosol] + H2O [cytosol] + Choline sulfate [extracellular space] => ADP [cytosol] + H+ [cytosol] + Phosphate [cytosol] + Choline sulfate [cytosol]
   Genes: SEED_fig_6666666_304719_peg_2918

8. Cobalt transport via ABC system (COabc)
   ATP [cytosol] + H2O [cytosol] + Co2+ [extracellular space] => ADP [cytosol] + Co2+ [cytosol] + H+ [cytosol] + Phosphate [cytosol]
   Genes: SEED_fig_6666666_304719_peg_283

9. L-carnitine transport via ABC system (CRNabc)
   ATP [cytosol] + H2O [cytosol] + L-Carnitine [extracellular space] => ADP [cytosol] + L-Carnitine [cytosol] + H+ [cytosol] + Phosphate [cytosol]
   Genes: SEED_fig_6666666_304719_peg_2918

10. Chromate transport out via proton antiport (CRO4t3)
   H+ [extracellular space] + Chromate [cytosol] => H+ [cytosol] + Chromate [extracellular space]

11. Copper export via ATPase (Cut1), EC 3.6.3.4
   ATP [cytosol] + Cu2+ [cytosol] + H2O [cytosol] => ADP [cytosol] + H+ [cytosol] + Phosphate [cytosol] + Cu2+ [extracellular space]
   Genes: SEED_fig_6666666_304719_peg_1132

12. Cytidine transport in via proton symport (CYTDt2)
   Cytidine [extracellular space] + H+ [extracellular space] => Cytidine [cytosol] + H+ [cytosol]
   Genes: SEED_fig_6666666_304719_peg_2199

13. Diacetyl transport out via proton antiport (DACTt3)
   H+ [extracellular space] + Diacetyl [cytosol] => H+ [cytosol] + Diacetyl [extracellular space]

14. D-alanine transport via proton symport (DALAt2r)
   D-Alanine [extracellular space] + H+ [extracellular space] <=> D-Alanine [cytosol] + H+ [cytosol]
   Genes: SEED_fig_6666666_304719_peg_1908

15. D-serine transport via proton symport (DSERt2)
   H+ [extracellular space] + D-Serine [extracellular space] <=> H+ [cytosol] + D-Serine [cytosol]
   Genes: SEED_fig_6666666_304719_peg_1908

16. Iron (II) transport via ABC system (FE2abc)
   ATP [cytosol] + H2O [cytosol] + Fe2+ [extracellular space] => ADP [cytosol] + Fe2+ [cytosol] + H+ [cytosol] + Phosphate [cytosol]
   Genes: SEED_fig_6666666_304719_peg_2860 or SEED_fig_6666666_304719_peg_2918 or SEED_fig_6666666_304719_peg_919 or (SEED_fig_6666666_304719_peg_2860 and SEED_fig_6666666_304719_peg_2861)

17. Iron (III) transport via ABC system (FE3abc), EC 3.6.3.30
   ATP [cytosol] + H2O [cytosol] + Fe3+ [extracellular space] => ADP [cytosol] + Fe3+ [cytosol] + H+ [cytosol] + Phosphate [cytosol]
   Genes: SEED_fig_6666666_304719_peg_3209

18. Iron  III  dicitrate transport via ABC system (FEDCabc)
   ATP [cytosol] + H2O [cytosol] + 2 Citrate [extracellular space] + Fe3+ [extracellular space] => ADP [cytosol] + 2 Citrate [cytosol] + Fe3+ [cytosol] + H+ [cytosol] + Phosphate [cytosol]
   Genes: SEED_fig_6666666_304719_peg_2805 or SEED_fig_6666666_304719_peg_3210 or (SEED_fig_6666666_304719_peg_3209 and SEED_fig_6666666_304719_peg_3210)

19. Galactitol transport via PEP:Pyr PTS (GALTpts)
   Phosphoenolpyruvate [cytosol] + Galactitol [extracellular space] => Galactitol 1-phosphate [cytosol] + Pyruvate [cytosol]

20. D-galacturonate transport via proton symport, reversible (GALURt2r)
   D-Galacturonate [extracellular space] + H+ [extracellular space] <=> D-Galacturonate [cytosol] + H+ [cytosol]
   Genes: SEED_fig_6666666_304719_peg_801

21. Gamma butyrobetaine transport in via ABC system (GBBTNabc)
   ATP [cytosol] + H2O [cytosol] + Gamma-butyrobetaine [extracellular space] => ADP [cytosol] + Gamma-butyrobetaine [cytosol] + H+ [cytosol] + Phosphate [cytosol]
   Genes: SEED_fig_6666666_304719_peg_2918

22. D-gluconate transport via proton symport, reversible (GLCNt2r)
   D-Gluconate [extracellular space] + H+ [extracellular space] <=> D-Gluconate [cytosol] + H+ [cytosol]
   Genes: SEED_fig_6666666_304719_peg_114

23. D-glucuronate transport via proton symport, reversible (GLCURt2r)
   D-Glucuronate [extracellular space] + H+ [extracellular space] <=> D-Glucuronate [cytosol] + H+ [cytosol]
   Genes: SEED_fig_6666666_304719_peg_801

24. L-glutamine transport via ABC system (GLNabc), EC 3.6.3.21
   ATP [cytosol] + H2O [cytosol] + L-Glutamine [extracellular space] => ADP [cytosol] + L-Glutamine [cytosol] + H+ [cytosol] + Phosphate [cytosol]
   Genes: SEED_fig_6666666_304719_peg_1491 or SEED_fig_6666666_304719_peg_2504 or SEED_fig_6666666_304719_peg_321

25. Glucan transport via ATP transporter (GLUCAN2abc)
   ATP [cytosol] + H2O [cytosol] + Beta-1,3/1,4-glucan (Barley, n=6, Glc beta1->3,4 Glc) [extracellular space] => ADP [cytosol] + H+ [cytosol] + Phosphate [cytosol] + Beta-1,3/1,4-glucan (Barley, n=6, Glc beta1->3,4 Glc) [cytosol]
   Genes: SEED_fig_6666666_304719_peg_2361

26. Glucan transport via ATP transporter (GLUCANabc)
   ATP [cytosol] + H2O [cytosol] + Beta-1,3/1,4-glucan (Barley, n=4, Glc beta1->3,4 Glc) [extracellular space] => ADP [cytosol] + H+ [cytosol] + Phosphate [cytosol] + Beta-1,3/1,4-glucan (Barley, n=4, Glc beta1->3,4 Glc) [cytosol]
   Genes: SEED_fig_6666666_304719_peg_2361

27. L glutamate transport via proton symport  reversible (GLUt2r)
   L-Glutamate [extracellular space] + H+ [extracellular space] <=> L-Glutamate [cytosol] + H+ [cytosol]
   Genes: SEED_fig_6666666_304719_peg_2678

28. Na+/glutamate symport (GLUt4)
   L-Glutamate [extracellular space] + Sodium [extracellular space] => L-Glutamate [cytosol] + Sodium [cytosol]
   Genes: SEED_fig_6666666_304719_peg_2678

29. Glycine betaine transport via ABC system (GLYBabc)
   ATP [cytosol] + H2O [cytosol] + Glycine betaine [extracellular space] => ADP [cytosol] + Glycine betaine [cytosol] + H+ [cytosol] + Phosphate [cytosol]
   Genes: SEED_fig_6666666_304719_peg_2918

30. Glycine betaine transport via proton symport, reversible (GLYBt2r)
   Glycine betaine [extracellular space] + H+ [extracellular space] <=> Glycine betaine [cytosol] + H+ [cytosol]

31. Hexadecanoate transport via proton symport (HDCAt2pp)
   H+ [periplasm] + Hexadecanoate (n-C16:0) [periplasm] => H+ [cytosol] + Hexadecanoate (n-C16:0) [cytosol]
   Genes: SEED_fig_6666666_304719_peg_703

32. L-histidine transport via ABC system (HISabc), EC 3.6.3.21
   ATP [cytosol] + H2O [cytosol] + L-Histidine [extracellular space] => ADP [cytosol] + H+ [cytosol] + L-Histidine [cytosol] + Phosphate [cytosol]
   Genes: SEED_fig_6666666_304719_peg_2607

33. L-isoleucine transport via ABC system (ILEabc)
   ATP [cytosol] + H2O [cytosol] + L-Isoleucine [extracellular space] => ADP [cytosol] + H+ [cytosol] + L-Isoleucine [cytosol] + Phosphate [cytosol]
   Genes: SEED_fig_6666666_304719_peg_2585

34. L isoleucine reversible transport via proton symport (ILEt2r)
   H+ [extracellular space] + L-Isoleucine [extracellular space] <=> H+ [cytosol] + L-Isoleucine [cytosol]
   Genes: SEED_fig_6666666_304719_peg_499

35. Inositol transport in via ABC transport (INSTabc)
   ATP [cytosol] + H2O [cytosol] + Myo-Inositol [extracellular space] => ADP [cytosol] + H+ [cytosol] + Myo-Inositol [cytosol] + Phosphate [cytosol]
   Genes: SEED_fig_6666666_304719_peg_459

36. Inositol transport in via proton symport (INSTt2)
   H+ [extracellular space] + Myo-Inositol [extracellular space] <=> H+ [cytosol] + Myo-Inositol [cytosol]

37. Potassium transport via uniport (facilitated diffusion) (Kt1)
   Potassium [extracellular space] => Potassium [cytosol]
   Genes: SEED_fig_6666666_304719_peg_2671

38. Cysteate transport via ABC system (LCYSTabc)
   ATP [cytosol] + H2O [cytosol] + L-Cysteate [extracellular space] => ADP [cytosol] + H+ [cytosol] + Phosphate [cytosol] + L-Cysteate [cytosol]
   Genes: SEED_fig_6666666_304719_peg_2918

39. L-leucine transport via ABC system (LEUabc)
   ATP [cytosol] + H2O [cytosol] + L-Leucine [extracellular space] => ADP [cytosol] + H+ [cytosol] + L-Leucine [cytosol] + Phosphate [cytosol]
   Genes: SEED_fig_6666666_304719_peg_2585

40. L leucine reversible transport via proton symport (LEUt2r)
   H+ [extracellular space] + L-Leucine [extracellular space] <=> H+ [cytosol] + L-Leucine [cytosol]
   Genes: SEED_fig_6666666_304719_peg_499

41. Laminoribiose transport via ABC-transporter (LMN2abc)
   ATP [cytosol] + H2O [cytosol] + Laminaribiose [extracellular space] => ADP [cytosol] + H+ [cytosol] + Phosphate [cytosol] + Laminaribiose [cytosol]

42. L lysine transport out via proton antiport reversible (LYSt3r)
   L-Lysine [cytosol] + H+ [extracellular space] => H+ [cytosol] + L-Lysine [extracellular space]
   Genes: SEED_fig_6666666_304719_peg_3347

43. Malate HNa lactate antiporter (MALt10)
   L-Lactate [cytosol] + Sodium [cytosol] + 2 H+ [extracellular space] + L-Malate [extracellular space] => 2 H+ [cytosol] + L-Malate [cytosol] + L-Lactate [extracellular space] + Sodium [extracellular space]
   Genes: SEED_fig_6666666_304719_peg_2055

44. L-methionine transport via ABC system (METabc)
   ATP [cytosol] + H2O [cytosol] + L-Methionine [extracellular space] => ADP [cytosol] + H+ [cytosol] + L-Methionine [cytosol] + Phosphate [cytosol]
   Genes: SEED_fig_6666666_304719_peg_1156 or SEED_fig_6666666_304719_peg_1203 or SEED_fig_6666666_304719_peg_417

45. L methionine S oxide transport via ABC system (METSabc)
   ATP [cytosol] + H2O [cytosol] + L Methionine S oxide [extracellular space] => ADP [cytosol] + H+ [cytosol] + Phosphate [cytosol] + L Methionine S oxide [cytosol]
   Genes: SEED_fig_6666666_304719_peg_1156 or SEED_fig_6666666_304719_peg_417

46. L methionine R oxide transport via ABC system (METSRabc)
   ATP [cytosol] + H2O [cytosol] + L methionine R oxide [extracellular space] => ADP [cytosol] + H+ [cytosol] + Phosphate [cytosol] + L methionine R oxide [cytosol]
   Genes: SEED_fig_6666666_304719_peg_1156 or SEED_fig_6666666_304719_peg_417

47. Magnesium transport in/out via permease (no H+) (MGt5)
   Magnesium [extracellular space] => Magnesium [cytosol]
   Genes: SEED_fig_6666666_304719_peg_2034 or SEED_fig_6666666_304719_peg_2995

48. Manganese transport via ABC system (MNabc), EC 3.6.3.35
   ATP [cytosol] + H2O [cytosol] + Mn2+ [extracellular space] => ADP [cytosol] + H+ [cytosol] + Mn2+ [cytosol] + Phosphate [cytosol]
   Genes: SEED_fig_6666666_304719_peg_2504

49. Manganese transport in via proton symport (MNt2)
   H+ [extracellular space] + Mn2+ [extracellular space] => H+ [cytosol] + Mn2+ [cytosol]
   Genes: SEED_fig_6666666_304719_peg_2217

50. Methanesulfonate transport via ABC system (MSO3abc)
   ATP [cytosol] + H2O [cytosol] + Methanesulfonate [extracellular space] => ADP [cytosol] + H+ [cytosol] + Methanesulfonate [cytosol] + Phosphate [cytosol]
   Genes: SEED_fig_6666666_304719_peg_2918

51. NADH: quinone oxidoreductas, NQR-type (NADHNQR)
   4 H+ [cytosol] + Sodium [cytosol] + Nicotinamide adenine dinucleotide - reduced [cytosol] + Ubiquinone-8 [cytosol] => Nicotinamide adenine dinucleotide [cytosol] + Ubiquinol-8 [cytosol] + 3 H+ [periplasm] + Sodium [periplasm]
   Genes: SEED_fig_6666666_304719_peg_1999 and SEED_fig_6666666_304719_peg_2000 and SEED_fig_6666666_304719_peg_2001 and SEED_fig_6666666_304719_peg_2003 and SEED_fig_6666666_304719_peg_2004

52. Ammonia ireversible transport (periplasm) (NH4tpp_1)
   H+ [periplasm] + Ammonium [periplasm] => H+ [cytosol] + Ammonium [cytosol]
   Genes: SEED_fig_6666666_304719_peg_1984

53. Nickel transport via ABC system (NIabc), EC 3.6.3.24
   ATP [cytosol] + H2O [cytosol] + Nickel [extracellular space] => ADP [cytosol] + H+ [cytosol] + Nickel [cytosol] + Phosphate [cytosol]
   Genes: SEED_fig_6666666_304719_peg_1203 or SEED_fig_6666666_304719_peg_414

54. O-antigen unit (O5) translocase (OAO5t3pp)
   H+ [periplasm] + Undecaprenyl diphosphate galactose-rhamnose-mannose-abequose-acetyl [cytosol] => H+ [cytosol] + Undecaprenyl diphosphate galactose-rhamnose-mannose-abequose-acetyl [periplasm]

55. O-antigen unit (O5) translocase (OAO5t3ex)
   Undecaprenyl diphosphate galactose-rhamnose-mannose-abequose-acetyl [periplasm] => Undecaprenyl diphosphate galactose-rhamnose-mannose-abequose-acetyl [extracellular space]

56. Pdima translocase (PDIMAT)
   Phthiocerol dimycocerosate A (Mtb) [cytosol] => Phthiocerol dimycocerosate A (Mtb) [extracellular space]

57. L-proline transport via ABC system (PROabc)
   ATP [cytosol] + H2O [cytosol] + L-Proline [extracellular space] => ADP [cytosol] + H+ [cytosol] + Phosphate [cytosol] + L-Proline [cytosol]
   Genes: SEED_fig_6666666_304719_peg_1845 or SEED_fig_6666666_304719_peg_2918

58. Putrescine transport via ABC system (PTRCabc), EC 3.6.3.31
   ATP [cytosol] + H2O [cytosol] + Putrescine [extracellular space] => ADP [cytosol] + H+ [cytosol] + Phosphate [cytosol] + Putrescine [cytosol]
   Genes: SEED_fig_6666666_304719_peg_2918

59. Raffinose transport in via proton symport (RAFFINt2)
   H+ [extracellular space] + Raffinose [extracellular space] => H+ [cytosol] + Raffinose [cytosol]

60. L-rhamnose transport (ATP-dependent) (RMNabc)
   ATP [cytosol] + H2O [cytosol] + L-Rhamnose [extracellular space] => ADP [cytosol] + H+ [cytosol] + Phosphate [cytosol] + L-Rhamnose [cytosol]
   Genes: SEED_fig_6666666_304719_peg_283

61. Sulfate transport in via proton symport (SO4t2)
   H+ [extracellular space] + Sulfate [extracellular space] => H+ [cytosol] + Sulfate [cytosol]
   Genes: SEED_fig_6666666_304719_peg_205 or SEED_fig_6666666_304719_peg_2813 or SEED_fig_6666666_304719_peg_557

62. Spermidine transport via ABC system (SPMDabc), EC 3.6.3.31
   ATP [cytosol] + H2O [cytosol] + Spermidine [extracellular space] => ADP [cytosol] + H+ [cytosol] + Phosphate [cytosol] + Spermidine [cytosol]
   Genes: SEED_fig_6666666_304719_peg_2918

63. Sulfur diffusion (St)
   Sulfur [extracellular space] <=> Sulfur [cytosol]
   Genes: none (spontaneous)

64. Sulfate transport via ABC system (SULabc), EC 3.6.3.25
   ATP [cytosol] + H2O [cytosol] + Sulfate [extracellular space] => ADP [cytosol] + H+ [cytosol] + Phosphate [cytosol] + Sulfate [cytosol]
   Genes: SEED_fig_6666666_304719_peg_459

65. Taurine transport via ABC system (TAURabc), EC 3.6.3.36
   ATP [cytosol] + H2O [cytosol] + Taurine [extracellular space] => ADP [cytosol] + H+ [cytosol] + Phosphate [cytosol] + Taurine [cytosol]
   Genes: SEED_fig_6666666_304719_peg_2918

66. Thymidine transport in via proton symport (THMDt2)
   H+ [extracellular space] + Thymidine [extracellular space] => H+ [cytosol] + Thymidine [cytosol]
   Genes: SEED_fig_6666666_304719_peg_2199

67. Thiosulfate transport via ABC system (TSULabc), EC 3.6.3.25
   ATP [cytosol] + H2O [cytosol] + Thiosulfate [extracellular space] => ADP [cytosol] + H+ [cytosol] + Phosphate [cytosol] + Thiosulfate [cytosol]
   Genes: SEED_fig_6666666_304719_peg_459

68. L-valine transport via ABC system (VALabc)
   ATP [cytosol] + H2O [cytosol] + L-Valine [extracellular space] => ADP [cytosol] + H+ [cytosol] + Phosphate [cytosol] + L-Valine [cytosol]
   Genes: SEED_fig_6666666_304719_peg_2585

69. L valine reversible transport via proton symport (VALt2r)
   H+ [extracellular space] + L-Valine [extracellular space] <=> H+ [cytosol] + L-Valine [cytosol]
   Genes: SEED_fig_6666666_304719_peg_499

70. Xylotriose ABC transport (XYL3abc)
   ATP [cytosol] + H2O [cytosol] + Xylotriose [extracellular space] => ADP [cytosol] + H+ [cytosol] + Phosphate [cytosol] + Xylotriose [cytosol]

71. Oligo-xylan ABC transport (XYLANabc)
   ATP [cytosol] + H2O [cytosol] + Xylan (4 backbone units, 1 glcur side chain) [extracellular space] => ADP [cytosol] + H+ [cytosol] + Phosphate [cytosol] + Xylan (4 backbone units, 1 glcur side chain) [cytosol]

72. Xylobiose ABC transport (XYLBabc)
   ATP [cytosol] + H2O [cytosol] + Xylobiose [extracellular space] => ADP [cytosol] + H+ [cytosol] + Phosphate [cytosol] + Xylobiose [cytosol]

73. D-xylose transport in via proton symport (XYLt2)
   H+ [extracellular space] + D-Xylose [extracellular space] => H+ [cytosol] + D-Xylose [cytosol]
   Genes: SEED_fig_6666666_304719_peg_120

74. Zinc transport via ABC system (ZNabc), EC 3.6.3.5
   ATP [cytosol] + H2O [cytosol] + Zinc [extracellular space] => ADP [cytosol] + H+ [cytosol] + Phosphate [cytosol] + Zinc [cytosol]
   Genes: SEED_fig_6666666_304719_peg_2504 or SEED_fig_6666666_304719_peg_783

75. Acetoin transport via ABC system (ACTNabc)
   ATP [cytosol] + H2O [cytosol] + R Acetoin [extracellular space] => ADP [cytosol] + H+ [cytosol] + Phosphate [cytosol] + R Acetoin [cytosol]
   Genes: SEED_fig_6666666_304719_peg_1204 and SEED_fig_6666666_304719_peg_328

76. Acetoin efflux  via ABC system (ACTNabc1)
   ATP [cytosol] + H2O [cytosol] + R Acetoin [cytosol] => ADP [cytosol] + H+ [cytosol] + Phosphate [cytosol] + R Acetoin [extracellular space]
   Genes: SEED_fig_6666666_304719_peg_1204 and SEED_fig_6666666_304719_peg_328

77. D-ribose transport via ABC system (RIBabc), EC 3.6.3.17
   ATP [cytosol] + H2O [cytosol] + D-Ribose [extracellular space] => ADP [cytosol] + H+ [cytosol] + Phosphate [cytosol] + D-Ribose [cytosol]
   Genes: SEED_fig_6666666_304719_peg_1187 or SEED_fig_6666666_304719_peg_1188 or SEED_fig_6666666_304719_peg_1491 or (SEED_fig_6666666_304719_peg_1187 and SEED_fig_6666666_304719_peg_1188 and SEED_fig_6666666_304719_peg_1189)

78. D ribose transport out via ABC system (RIBabc1)
   ATP [cytosol] + H2O [cytosol] + D-Ribose [cytosol] => ADP [cytosol] + H+ [cytosol] + Phosphate [cytosol] + D-Ribose [extracellular space]
   Genes: SEED_fig_6666666_304719_peg_1187 and SEED_fig_6666666_304719_peg_1188 and SEED_fig_6666666_304719_peg_1189